Streptomycin biosynthesis in Fusobacterium hwasookii ChDC F300
Subsystem of 1307444.5 (emmamglass/Bacterial_Pathogens_GENRE_Database), a genome-scale metabolic model of Fusobacterium hwasookii ChDC F300. It holds 4 reactions and 11 genes.
The model file names no subsystems; reactions are grouped by the subsystem or pathway that their identifiers have in BiGG, VMH, KEGG or MetaCyc, so a group may be only a fragment of its pathway.
The model names genes by KEGG entries, such as fnt:HMPREF0405_00118. These are probably homologs, not this organism's own genes.

reaction | equation | compartment | EC | gene rule | PMID
Dtdp-Glucose 4,6-Dehydratase | dTDPglucose → dTDP-4-oxo-6-deoxy-D-glucose + H2O | cytosol | 4.2.1.46 | fnt:HMPREF0405_00118 or fnu:FN1299 or fnu:FN1667 | -
dTDP-4-dehydro-6-deoxy-D-glucose 3,5-epimerase | dTDP-4-oxo-6-deoxy-D-glucose ⇌ dTDP-4-oxo-L-rhamnose | cytosol | 5.1.3.13 | fhw:RN87_01010 or sti:Sthe_0980 | -
Dtdp-4-Dehydrorhamnose Reductase | NADPH + H+ + dTDP-4-oxo-L-rhamnose ⇌ dTDP-rhamnose + NADP | cytosol | 1.1.1.133 | fhw:RN87_01005 | -
Hexokinase | D-Glucose + ATP ⇌ D-glucose-6-phosphate + ADP + H+ | cytosol | 2.7.1.1, 2.7.1.2 | mfla:GO485_10425 or bpw:WESB_1395 or fmo:C4N19_01680 or myl:C3E77_01360 or fhw:RN87_08620 | -